One subsystem of SRR9222194.asm1 (Gibbons-Lab/2021_microbiome_course_data), a genome-scale metabolic model of an organism or community that the file does not name: 10 reactions and 5 genes.
The model file names no subsystems; reactions are grouped by the subsystem or pathway that their identifiers have in BiGG, VMH, KEGG or MetaCyc, so a group may be only a fragment of its pathway.

1. FORAMD, EC 3.5.1.49
   Formamide + H2O -> Formate + Ammonium  (cytosol)

2. Glyoxalate carboligase, EC 4.1.1.47
   2 Glyoxylate + H+ -> 2 Hydroxy 3 oxopropanoate + CO2  (cytosol)
   Genes: k141_403_110

3. 2 hydroxy 3 oxopropionate reductase  NAD, EC 1.1.1.60
   (R)-Glycerate + NAD+ <-> 2 Hydroxy 3 oxopropanoate + H+ + NADH  (cytosol)

4. Gluconokinase, EC 2.7.1.12
   ATP + D Gluconate <-> 6-Phospho-D-gluconate + ADP + H+  (cytosol)

5. Inositol catabolic reactions  lumped
   2-Inosose + ATP -> ADP + Dihydroxyacetone phosphate + 2 H+ + Malonate semialdehyde  (cytosol)
   Genes: k141_456_59

6. Alpha N arabinofuranosidase
   Alpha L Arabinan + 3 H2O -> 3 L-Arabinose  (extracellular space)
   Genes: k141_795_335

7. Methyl cis aconitase
   2-Methylcitrate <-> Methylisocitrate  (cytosol)

8. Maltodextrin glucosidase  dextrin
   Dextrin + 2 H2O -> 2 D-Glucose  (cytosol)
   Genes: k141_403_48

9. B phosphoglucomutase, EC 5.4.2.6
   Beta D glucose 6 phosphate <-> Beta D Glucose 1 phosphate  (cytosol)

10. Succinate dehydrogenase
   FADH2 [cytosol] + 2 H+ [extracellular space] + Menaquinone 7 [cytosol] -> FAD [cytosol] + 2 H+ [cytosol] + Menaquinol 7 [cytosol]
   Genes: k141_822_57

Subsystem: Carbohydrates and related molecules